Benzoate degradation in Taylorella asinigenitalis (strain MCE3)
Subsystem of Path2Models BMID000000141127, a genome-scale metabolic model of Taylorella asinigenitalis (strain MCE3). It holds 2 reactions and 2 genes.
The model assigns no subsystems; reactions are grouped by the KEGG pathway of their KEGG reaction, so a group may be only a fragment of its pathway. Arrows are two-way because the pipeline did not curate directions.

1. R02601 (MNXR3976_i), EC 4.2.1.-, 4.2.1.80
   H2O + 2-Hydroxy-2,4-pentadienoate <=> 4-hydroxy-2-oxopentanoate  (intracellular)
   Genes: TASI_0989

2. 4-Hydroxybenzoyl-CoA hydrolase (MNXR232_i), EC 3.1.2.23
   H2O + 4-hydroxybenzoyl-CoA(4-) <=> H(+) + CoA + 4-hydroxybenzoate  (intracellular)
   Genes: MetaCyc_GH5G_367_MONOMER

Genes: TASI_0989, MetaCyc_GH5G_367_MONOMER